SRR9206497.asm1 (Gibbons-Lab/2021_microbiome_course_data): Pentose phosphate pathway
Organism: an organism or community that the file does not name
15 reactions and 16 genes.
The model file names no subsystems; reactions are grouped by the subsystem or pathway that their identifiers have in BiGG, VMH, KEGG or MetaCyc, so a group may be only a fragment of its pathway.

1. Glucose 6-phosphate dehydrogenase (G6PDH2r), EC 1.1.1.363, 1.1.1.49
   D-Glucose 6-phosphate + NADP+ <=> 6-phospho-D-glucono-1,5-lactone + H+ + NADPH  (cytosol)
   Genes: k141_76_86

2. 6-phosphogluconolactonase (PGL), EC 3.1.1.31
   6-phospho-D-glucono-1,5-lactone + H2O => 6-Phospho-D-gluconate + H+  (cytosol)
   Genes: k141_108_27 or k141_64_16 or k141_76_85 or k141_76_86

3. 6-phosphogluconate dehydratase (EDD), EC 4.2.1.12
   6-Phospho-D-gluconate => 2-Dehydro-3-deoxy-D-gluconate 6-phosphate + H2O  (cytosol)
   Genes: k141_62_28

4. 2-dehydro-3-deoxy-phosphogluconate aldolase (EDA), EC 4.1.2.14, 4.1.2.55
   2-Dehydro-3-deoxy-D-gluconate 6-phosphate => Glyceraldehyde 3-phosphate + Pyruvate  (cytosol)
   Genes: k141_36_31

5. Transaldolase (TALA), EC 2.2.1.2
   Glyceraldehyde 3-phosphate + Sedoheptulose 7-phosphate <=> D-Erythrose 4-phosphate + D-Fructose 6-phosphate  (cytosol)
   Genes: k141_70_26

6. Sedoheptulose 1,7-bisphosphate D-glyceraldehyde-3-phosphate-lyase (FBA3), EC 4.1.2.13
   Sedoheptulose 1,7-bisphosphate <=> Dihydroxyacetone phosphate + D-Erythrose 4-phosphate  (cytosol)
   Genes: k141_48_7

7. Transketolase (TKT2), EC 2.2.1.1
   D-Erythrose 4-phosphate + D-Xylulose 5-phosphate <=> D-Fructose 6-phosphate + Glyceraldehyde 3-phosphate  (cytosol)
   Genes: k141_71_6

8. Transketolase (TKT1), EC 2.2.1.1
   Alpha-D-Ribose 5-phosphate + D-Xylulose 5-phosphate <=> Glyceraldehyde 3-phosphate + Sedoheptulose 7-phosphate  (cytosol)
   Genes: k141_71_6

9. Phosphofructokinase (s7p) (PFK_3), EC 2.7.1.11
   ATP + Sedoheptulose 7-phosphate => ADP + H+ + Sedoheptulose 1,7-bisphosphate  (cytosol)
   Genes: k141_111_14 or k141_62_16

10. Sedoheptulose-bisphosphatase (SBP), EC 3.1.3.11, 3.1.3.37
   H2O + Sedoheptulose 1,7-bisphosphate => Phosphate + Sedoheptulose 7-phosphate  (cytosol)
   Genes: k141_76_93

11. Phosphogluconate dehydrogenase (GND), EC 1.1.1.351, 1.1.1.44
   6-Phospho-D-gluconate + NADP+ => CO2 + NADPH + D-Ribulose 5-phosphate  (cytosol)
   Genes: k141_76_87

12. Ribulose 5-phosphate 3-epimerase (RPE), EC 5.1.3.1
   D-Ribulose 5-phosphate <=> D-Xylulose 5-phosphate  (cytosol)
   Genes: k141_52_17

13. Ribose-5-phosphate isomerase (RPI), EC 5.3.1.6
   Alpha-D-Ribose 5-phosphate <=> D-Ribulose 5-phosphate  (cytosol)
   Genes: k141_71_7

14. Glucose 6 phosphate isomerase (G6PI), EC 5.1.3.15, 5.3.1.9
   D-Glucose 6-phosphate <=> Beta D glucose 6 phosphate  (cytosol)
   Genes: k141_108_65

15. Beta-D-Glucose-6-phosphate NADP+ 1-oxoreductase (G6PBDH), EC 1.1.1.363, 1.1.1.49
   Beta D glucose 6 phosphate + NADP+ => 6-phospho-D-glucono-1,5-lactone + H+ + NADPH  (cytosol)
   Genes: k141_76_86